Path2Models BMID000000140521: Carbon fixation in photosynthetic organisms
Organism: Tepidanaerobacter acetatoxydans (strain DSM 21804 / JCM 16047 / Re1)
17 reactions and 26 genes.
The model assigns no subsystems; reactions are grouped by the KEGG pathway of their KEGG reaction, so a group may be only a fragment of its pathway. Arrows are two-way because the pipeline did not curate directions.

- D-fructofuranose 1,6-bisphosphate(4-) <=> D-glyceraldehyde 3-phosphate + glycerone phosphate in the intracellular. D-fructose-1,6-bisphosphate D-glyceraldehyde-3-phosphate-lyase (glycerone-phosphate-forming) (EC 4.1.2.13), encoded by TepRe1_0269 or TepRe1_1682 or TepRe1_1706 or TepRe1_2144 or TepRe1_2542.
- H(+) + NADH(2-) + 3-phosphonato-D-glyceroyl phosphate(4-) <=> D-glyceraldehyde 3-phosphate + NAD(+) + phosphate in the intracellular. D-glyceraldehyde-3-phosphate:NAD+ oxidoreductase (phosphorylating) (EC 1.2.1.12, 1.2.1.13, 1.2.1.59), encoded by TepRe1_1977.
- glycerone phosphate <=> D-glyceraldehyde 3-phosphate in the intracellular. D-glyceraldehyde-3-phosphate aldose-ketose-isomerase (EC 5.3.1.1), encoded by TepRe1_1974 or TepRe1_2217.
- sedoheptulose 7-phosphate(2-) + D-glyceraldehyde 3-phosphate <=> D-xylulose 5-phosphate(2-) + D-ribose 5-phosphate in the intracellular. Sedoheptulose-7-phosphate:D-glyceraldehyde-3-phosphate glycolaldehyde transferase (EC 2.2.1.1), encoded by TepRe1_1669 or TepRe1_1670 or TepRe1_1955 or TepRe1_2091 or TepRe1_2092.
- D-ribulose 5-phosphate(2-) <=> D-ribose 5-phosphate in the intracellular. D-ribose-5-phosphate aldose-ketose-isomerase (EC 5.3.1.20, 5.3.1.6), encoded by TepRe1_2112 or TepRe1_2218.
- D-xylulose 5-phosphate(2-) <=> D-ribulose 5-phosphate(2-) in the intracellular. D-Ribulose-5-phosphate 3-epimerase (EC 5.1.3.1), encoded by TepRe1_1461.
- D-xylulose 5-phosphate(2-) + D-erythrose 4-phosphate(2-) <=> D-glyceraldehyde 3-phosphate + beta-D-fructofuranose 6-phosphate(2-) in the intracellular. D-Fructose 6-phosphate:D-glyceraldehyde-3-phosphate glycolaldehyde transferase (EC 2.2.1.1), encoded by TepRe1_1669 or TepRe1_1670 or TepRe1_1955 or TepRe1_2091 or TepRe1_2092.
- H(+) + 3-phosphonato-D-glyceroyl phosphate(4-) + NADPH <=> NADP(+) + D-glyceraldehyde 3-phosphate + phosphate in the intracellular. D-glyceraldehyde-3-phosphate:NADP+ oxidoreductase (phosphorylating) (EC 1.2.1.13, 1.2.1.59), encoded by TepRe1_1977.
- H2O + D-fructofuranose 1,6-bisphosphate(4-) <=> beta-D-fructofuranose 6-phosphate(2-) + phosphate in the intracellular. D-Fructose-1,6-bisphosphate 1-phosphohydrolase (EC 3.1.3.11), encoded by TepRe1_1706 or TepRe1_0478 or TepRe1_0710 or TepRe1_2209.
- NAD(+) + (S)-malate <=> NADH(2-) + CO(2) + pyruvate in the intracellular. (S)-malate:NAD+ oxidoreductase (decarboxylating) (EC 1.1.1.38, 1.1.1.39, 1.1.1.40, 4.1.1.3), encoded by TepRe1_0498 or TepRe1_1804.
- CO(2) + ADP + phosphoenolpyruvate <=> ATP + oxaloacetate in the intracellular. ATP:oxaloacetate carboxy-lyase (transphosphorylating;phosphoenolpyruvate-forming) (EC 4.1.1.49), encoded by TepRe1_0170.
- oxaloacetate + L-glutamate <=> 2-oxoglutarate + L-aspartate(1-) in the intracellular. L-Aspartate:2-oxoglutarate aminotransferase (EC 2.6.1.1), encoded by TepRe1_1330.
- pyruvate + L-glutamate <=> 2-oxoglutarate + L-alanine zwitterion in the intracellular. L-Alanine:2-oxoglutarate aminotransferase (EC 2.6.1.2), encoded by TepRe1_1566 or TepRe1_1330.
- H(+) + oxaloacetate + phosphate <=> CO(2) + H2O + phosphoenolpyruvate in the intracellular. phosphate:oxaloacetate carboxy-lyase (adding phosphate;phosphoenolpyruvate-forming) (EC 4.1.1.31), encoded by TepRe1_0170.
- pyruvate + ATP + phosphate <=> H(+) + diphosphate(3-) + AMP + phosphoenolpyruvate in the intracellular. ATP:pyruvate,phosphate phosphotransferase (EC 2.7.9.1), encoded by TepRe1_1118.
- D-erythrose 4-phosphate(2-) + glycerone phosphate <=> sedoheptulose 1,7-bisphosphate(4-) in the intracellular. Sedoheptulose 1,7-bisphosphate D-glyceraldehyde-3-phosphate-lyase (EC 4.1.2.-, 4.1.2.13), encoded by TepRe1_0269 or TepRe1_1682 or TepRe1_1706 or TepRe1_2144 or TepRe1_2542.
- 3-phosphonato-D-glyceroyl phosphate(4-) + ADP <=> 3-phospho-D-glycerate + ATP in the intracellular. ATP:3-phospho-D-glycerate 1-phosphotransferase (EC 2.7.2.3), encoded by TepRe1_1975.

Genes: TepRe1_0269, TepRe1_1682, TepRe1_1706, TepRe1_2144, TepRe1_2542, TepRe1_1977, TepRe1_1974, TepRe1_2217, TepRe1_0478, TepRe1_0710, TepRe1_2209, TepRe1_1975, TepRe1_0170, TepRe1_1669, TepRe1_1670, TepRe1_1955, TepRe1_2091, TepRe1_2092, TepRe1_2112, TepRe1_2218, TepRe1_1461, TepRe1_1330, TepRe1_1118, TepRe1_0498, TepRe1_1804, TepRe1_1566